Puniya2021 - Naive CD4+ T cell metabolic model (tkn-tub/bioelectrodynamics): Glycolysis/gluconeogenesis
Organism: Homo sapiens
32 reactions and 74 genes.

1. Alcohol Dehydrogenase, Forward Rxn (Ethanol -> Acetaldehyde), EC 1.1.1.1
   Ethanol + Nicotinamide Adenine Dinucleotide -> Acetaldehyde + Proton + Nicotinamide Adenine Dinucleotide - Reduced  (cytoplasm)
   Genes: (ADH1B and ADH1C) or ADHFE1 or (ADH1B and ADH1A) or ADH4 or ADH6 or PTGR3 or ADH1C or ADH1A or ADH5 or ADH1B or ADH7 or (ADH1C and ADH1A)

2. Aldehyde Dehydrogenase (Acetaldehyde, NAD), EC 1.2.1.3
   Acetaldehyde + Water + Nicotinamide Adenine Dinucleotide -> Acetate + 2 Proton + Nicotinamide Adenine Dinucleotide - Reduced  (cytoplasm)
   Genes: ALDH3A1 or ALDH7A1 or ALDH1A2 or ALDH3A2 or ALDH3B2 or ALDH3B1 or ALDH1A1 or ALDH9A1 or ALDH1A3 or ALDH1B1
   Evidence: PMID 12616643
   Note: Only acetaldehyde considered for now. See also 1.2.1.4. Wide specificity, including oxidation of D-glucuronolactone to D-glucarate. Formerly EC 1.1.1.70; r0176

3. Acetyl Coenzyme A Synthetase, EC 6.2.1.1
   Acetate + Adenosine Triphosphate + Coenzyme A -> Acetyl Coenzyme A + Adenosine Monophosphate + Diphosphate  (cytoplasm)
   Genes: AACS or ACSS2

4. Aldehyde Dehydrogenase (Acetaldehyde, NADP), EC 1.2.1.4
   Acetaldehyde + Water + Nicotinamide Adenine Dinucleotide Phosphate -> Acetate + 2 Proton + Nicotinamide Adenine Dinucleotide Phosphate - Reduced  (cytoplasm)
   Genes: ALDH9A1 or ALDH3B1 or ALDH3A1 or ALDH1A2 or ALDH3B2 or ALDH3A2 or ALDH1B1
   Evidence: PMID 12616643
   Note: See also ALDH1 (1.2.1.3); r0177

5. Alcohol Dehydrogenase (Ethanol, NADP), Forward Reaction, EC 1.1.1.2
   Ethanol + Nicotinamide Adenine Dinucleotide Phosphate -> Acetaldehyde + Proton + Nicotinamide Adenine Dinucleotide Phosphate - Reduced  (cytoplasm)
   Genes: AKR1A1

6. Aldehyde Dehydrogenase (Acetylaldehyde, NAD), Mitochondrial, EC 1.2.1.3
   Acetaldehyde + Water + Nicotinamide Adenine Dinucleotide -> Acetate + 2 Proton + Nicotinamide Adenine Dinucleotide - Reduced  (mitochondrion)
   Genes: ALDH1B1 or ALDH2

7. Acetyl Coenzyme A Synthetase, EC 6.2.1.1
   Acetate + Adenosine Triphosphate + Coenzyme A -> Acetyl Coenzyme A + Adenosine Monophosphate + Diphosphate  (mitochondrion)
   Genes: ACSS1

8. Catalase A, Peroxisomal (Ethanol), EC 1.11.1.6
   Ethanol + Hydrogen Peroxide -> Acetaldehyde + 2 Water  (peroxisome)
   Genes: CAT

9. Glycerol-3-Phosphate Dehydrogenase (FAD), Mitochondrial, EC 1.1.99.5
   Flavin Adenine Dinucleotide Oxidized [mitochondrion] + Glycerol 3-Phosphate [cytoplasm] -> Dihydroxyacetone Phosphate [cytoplasm] + Flavin Adenine Dinucleotide Reduced [mitochondrion]
   Genes: GPD2
   Note: replaces old version which contains redundant metabolite (gly3p) NCD split compartmentation NJ

10. Fructose-Bisphosphate Aldolase, EC 4.1.2.13
   D-Fructose 1,6-Bisphosphate <-> Dihydroxyacetone Phosphate + Glyceraldehyde 3-Phosphate  (cytoplasm)
   Genes: ALDOA or ALDOC or ALDOB
   Note: 6765112 - fluorescence of presence in human brain

11. Triose-Phosphate Isomerase, EC 5.3.1.1
   Dihydroxyacetone Phosphate <-> Glyceraldehyde 3-Phosphate  (cytoplasm)
   Genes: TPI1 or TPI1P2
   Note: SMP. 18840520 - expression data; 18456264 - protein purification; 2579079 - genetic, homology; 999837 - biochemical

12. Glyceraldehyde-3-Phosphate Dehydrogenase, EC 1.2.1.12
   Glyceraldehyde 3-Phosphate + Nicotinamide Adenine Dinucleotide + Orthophosphate <-> 3-Phospho-D-Glyceroyl Phosphate + Proton + Nicotinamide Adenine Dinucleotide - Reduced  (cytoplasm)
   Genes: GAPDH or GAPDHS
   Evidence: PMID 10714828

13. Acylphosphatase, EC 3.6.1.7
   3-Phospho-D-Glyceroyl Phosphate + Water -> 3-Phospho-D-Glycerate + Proton + Orthophosphate  (cytoplasm)
   Genes: RWDD2A or ACYP2 or ACYP1 or ACYP1

14. Phosphoglycerate Kinase, EC 2.7.2.3
   3-Phospho-D-Glycerate + Adenosine Triphosphate <-> 3-Phospho-D-Glyceroyl Phosphate + Adenosine Diphosphate  (cytoplasm)
   Genes: PGK1 or MIA3 or PGK2

15. Diphosphoglyceromutase, EC 5.4.2.1
   3-Phospho-D-Glyceroyl Phosphate <-> 2,3-Bisphosphonato-D-Glycerate + Proton  (cytoplasm)
   Genes: BPGM or PGAM1 or PGAM2

16. Diphosphoglycerate Phosphatase, EC 5.4.2.4
   2,3-Bisphosphonato-D-Glycerate + Water -> 3-Phospho-D-Glycerate + Orthophosphate  (cytoplasm)
   Genes: BPGM or PGAM1 or PGAM2
   Note: added EC num; also EC 5.4.2.4 -- NCD

17. Phosphoglycerate Mutase, EC 5.4.2.1
   3-Phospho-D-Glycerate <-> 2-Phospho-D-Glycerate  (cytoplasm)
   Genes: BPGM or PGAM1 or PGAM2

18. Enolase, EC 4.2.1.11
   2-Phospho-D-Glycerate <-> Water + Phosphoenolpyruvate  (cytoplasm)
   Genes: ENO1 or ENO3 or ENO2

19. Pyruvate Kinase, EC 2.7.1.40
   Adenosine Diphosphate + Proton + Phosphoenolpyruvate -> Adenosine Triphosphate + Pyruvate  (cytoplasm)
   Genes: PKM or PKLR

20. L-Lactate Dehydrogenase, EC 1.1.1.27
   Proton + Nicotinamide Adenine Dinucleotide - Reduced + Pyruvate <-> (S)-Lactate + Nicotinamide Adenine Dinucleotide  (cytoplasm)
   Genes: (LDHB and LDHA) or LDHAL6A or LDHC or LDHA or UEVLD or LDHB or LDHAL6B
   Note: Also see LDL_D

21. Hexokinase (D-Glucose:ATP), EC 2.7.1.1, 2.7.1.2
   Adenosine Triphosphate + D-Glucose -> Adenosine Diphosphate + D-Glucose 6-Phosphate + Proton  (cytoplasm)
   Genes: HK1 or HKDC1 or GCK or HK2 or HK3

22. Glucose-6-Phosphate Isomerase, EC 5.3.1.9
   D-Glucose 6-Phosphate <-> D-Fructose 6-Phosphate  (cytoplasm)
   Genes: GPI

23. Phosphofructokinase, EC 2.7.1.11
   Adenosine Triphosphate + D-Fructose 6-Phosphate -> Adenosine Diphosphate + D-Fructose 1,6-Bisphosphate + Proton  (cytoplasm)
   Genes: PFKP or PFKL or (PFKP and PFKL) or (PFKP and PFKM) or PFKM or (PFKL and PFKM)

24. Fructose-Bisphosphatase, EC 3.1.3.11
   D-Fructose 1,6-Bisphosphate + Water -> D-Fructose 6-Phosphate + Orthophosphate  (cytoplasm)
   Genes: FBP1 or FBP2
   Evidence: PMID 9678974

25. Beta-D-Glucose 6-Phosphate Ketol-Isomerase, EC 5.3.1.9
   Beta-D-Glucose-6-Phosphate <-> D-Fructose 6-Phosphate  (cytoplasm)
   Genes: GPI

26. Alpha-D-Glucose 6-Phosphate Ketol-Isomerase, EC 5.3.1.9
   Beta-D-Glucose-6-Phosphate <-> D-Glucose 6-Phosphate  (cytoplasm)
   Genes: GPI

27. Phosphoglucomutase, EC 5.4.2.2
   D-Glucose 1-Phosphate <-> D-Glucose 6-Phosphate  (cytoplasm)
   Genes: PGM1 or PGM2
   Evidence: PMID 4829444

28. Pyruvate Dehydrogenase, EC 1.2.1, 1.2.1.51, 1.2.4.1
   Coenzyme A + Nicotinamide Adenine Dinucleotide + Pyruvate -> Acetyl Coenzyme A + Carbon Dioxide + Nicotinamide Adenine Dinucleotide - Reduced  (mitochondrion)
   Genes: (DLD and PDHX and PDHA2 and PDHB and DLAT) or (DLD and PDHX and PDHA1 and PDHB and DLAT)
   Note: 12372595 - expression; 16436377 - biochemical, tissue-specific

29. Phosphoenolpyruvate Carboxykinase (GTP), EC 4.1.1.32
   Guanosine-5'-Triphosphate + Oxaloacetate -> Carbon Dioxide + Guanosine-5'-Diphosphate + Phosphoenolpyruvate  (mitochondrion)
   Genes: PCK2 or PCK1
   Evidence: PMID 8645161

30. (S)-Lactate:NAD+ Oxidoreductase, EC 1.1.1.27
   (S)-Lactate + Nicotinamide Adenine Dinucleotide <-> Proton + Nicotinamide Adenine Dinucleotide - Reduced + Pyruvate  (peroxisome)
   Genes: LDHB or LDHA or LDHC

31. Hexokinase, EC 2.7.1.1
   D-Glucose + Iinosine-5'-Triphosphate -> D-Glucose 6-Phosphate + Proton + Inosine-5'-Diphosphate  (cytoplasm)
   Genes: GCK or HK1 or HK2 or HK3

32. Hexokinase, EC 2.7.1.1
   Deoxyadenosine Triphosphate + D-Glucose -> Deoxyadenosine Diphosphate + D-Glucose 6-Phosphate + Proton  (cytoplasm)
   Genes: GCK or HK1 or HK2 or HK3